pcSecKmarx (edkerk/pcSecYeastSpecies): Reactions with no subsystem (part 80 of 112)
Organism: an organism or community that the file does not name
17112 reactions and 738 genes.

- 1453 ATP + 2906 H2O + 1453 GTP + 65 Val-tRNA(Val) + 62 Ile-tRNA(Ile) + 68 Leu-tRNA(Leu) + 13 Trp-tRNA(Trp) + 25 Met-tRNA(Met) + 10 Cys-tRNA(Cys) + 7 His-tRNA(His) + 35 Tyr-tRNA(Tyr) + 82 Ala-tRNA(Ala) + 19 Asn-tRNA(Asn) + 15 Gln-tRNA(Gln) + 53 Gly-tRNA(Gly) + 27 Lys-tRNA(Lys) + 34 Phe-tRNA(Phe) + 27 Pro-tRNA(Pro) + 60 Ser-tRNA(Ser) + 49 Thr-tRNA(Thr) + 26 Asp-tRNA(Asp) + 21 s_0428 + 28 s_0748 -> 2906 H+ + 1453 ADP + 2906 phosphate + 1453 GDP + 65 tRNA(Val), cytoplasmic + 62 tRNA(Ile), cytoplasmic + 68 tRNA(Leu), cytoplasmic + 13 tRNA(Trp), cytoplasmic + 25 tRNA(Met), cytoplasmic + 10 tRNA(Cys), cytoplasmic + 7 tRNA(His), cytoplasmic + 35 tRNA(Tyr), cytoplasmic + 82 tRNA(Ala), cytoplasmic + 19 tRNA(Asn), cytoplasmic + 15 tRNA(Gln), cytoplasmic + 53 tRNA(Gly), cytoplasmic + 27 tRNA(Lys), cytoplasmic + 34 tRNA(Phe), cytoplasmic + 27 tRNA(Pro), cytoplasmic + 60 tRNA(Ser), cytoplasmic + 49 tRNA(Thr), cytoplasmic + 26 tRNA(Asp), cytoplasmic + KLMA 30305 peptide + 21 s_1583 + 28 s_1591 in the cytoplasm. r_KLMA_30305_peptide_translation, no gene assigned.
- 989 ATP + 1978 H2O + 989 GTP + 37 Val-tRNA(Val) + 40 Ile-tRNA(Ile) + 60 Leu-tRNA(Leu) + 10 Trp-tRNA(Trp) + 12 Met-tRNA(Met) + 11 Cys-tRNA(Cys) + 5 His-tRNA(His) + 19 Tyr-tRNA(Tyr) + 42 Ala-tRNA(Ala) + 18 Asn-tRNA(Asn) + 10 Gln-tRNA(Gln) + 48 Gly-tRNA(Gly) + 22 Lys-tRNA(Lys) + 28 Phe-tRNA(Phe) + 19 Pro-tRNA(Pro) + 36 Ser-tRNA(Ser) + 28 Thr-tRNA(Thr) + 18 Asp-tRNA(Asp) + 19 s_0428 + 12 s_0748 -> 1978 H+ + 989 ADP + 1978 phosphate + 989 GDP + 37 tRNA(Val), cytoplasmic + 40 tRNA(Ile), cytoplasmic + 60 tRNA(Leu), cytoplasmic + 10 tRNA(Trp), cytoplasmic + 12 tRNA(Met), cytoplasmic + 11 tRNA(Cys), cytoplasmic + 5 tRNA(His), cytoplasmic + 19 tRNA(Tyr), cytoplasmic + 42 tRNA(Ala), cytoplasmic + 18 tRNA(Asn), cytoplasmic + 10 tRNA(Gln), cytoplasmic + 48 tRNA(Gly), cytoplasmic + 22 tRNA(Lys), cytoplasmic + 28 tRNA(Phe), cytoplasmic + 19 tRNA(Pro), cytoplasmic + 36 tRNA(Ser), cytoplasmic + 28 tRNA(Thr), cytoplasmic + 18 tRNA(Asp), cytoplasmic + KLMA 30310 peptide + 19 s_1583 + 12 s_1591 in the cytoplasm. r_KLMA_30310_peptide_translation, no gene assigned.
- 1563 ATP + 3126 H2O + 1563 GTP + 46 Val-tRNA(Val) + 49 Ile-tRNA(Ile) + 63 Leu-tRNA(Leu) + 10 Trp-tRNA(Trp) + 16 Met-tRNA(Met) + 7 Cys-tRNA(Cys) + 17 His-tRNA(His) + 21 Tyr-tRNA(Tyr) + 69 Ala-tRNA(Ala) + 44 Asn-tRNA(Asn) + 21 Gln-tRNA(Gln) + 73 Gly-tRNA(Gly) + 58 Lys-tRNA(Lys) + 32 Phe-tRNA(Phe) + 40 Pro-tRNA(Pro) + 41 Ser-tRNA(Ser) + 53 Thr-tRNA(Thr) + 48 Asp-tRNA(Asp) + 30 s_0428 + 43 s_0748 -> 3126 H+ + 1563 ADP + 3126 phosphate + 1563 GDP + 46 tRNA(Val), cytoplasmic + 49 tRNA(Ile), cytoplasmic + 63 tRNA(Leu), cytoplasmic + 10 tRNA(Trp), cytoplasmic + 16 tRNA(Met), cytoplasmic + 7 tRNA(Cys), cytoplasmic + 17 tRNA(His), cytoplasmic + 21 tRNA(Tyr), cytoplasmic + 69 tRNA(Ala), cytoplasmic + 44 tRNA(Asn), cytoplasmic + 21 tRNA(Gln), cytoplasmic + 73 tRNA(Gly), cytoplasmic + 58 tRNA(Lys), cytoplasmic + 32 tRNA(Phe), cytoplasmic + 40 tRNA(Pro), cytoplasmic + 41 tRNA(Ser), cytoplasmic + 53 tRNA(Thr), cytoplasmic + 48 tRNA(Asp), cytoplasmic + KLMA 30312 peptide + 30 s_1583 + 43 s_1591 in the cytoplasm. r_KLMA_30312_peptide_translation, no gene assigned.
- 3817 ATP + 7634 H2O + 3817 GTP + 117 Val-tRNA(Val) + 140 Ile-tRNA(Ile) + 224 Leu-tRNA(Leu) + 15 Trp-tRNA(Trp) + 45 Met-tRNA(Met) + 25 Cys-tRNA(Cys) + 51 His-tRNA(His) + 69 Tyr-tRNA(Tyr) + 103 Ala-tRNA(Ala) + 102 Asn-tRNA(Asn) + 58 Gln-tRNA(Gln) + 66 Gly-tRNA(Gly) + 138 Lys-tRNA(Lys) + 103 Phe-tRNA(Phe) + 62 Pro-tRNA(Pro) + 186 Ser-tRNA(Ser) + 104 Thr-tRNA(Thr) + 100 Asp-tRNA(Asp) + 84 s_0428 + 116 s_0748 -> 7634 H+ + 3817 ADP + 7634 phosphate + 3817 GDP + 117 tRNA(Val), cytoplasmic + 140 tRNA(Ile), cytoplasmic + 224 tRNA(Leu), cytoplasmic + 15 tRNA(Trp), cytoplasmic + 45 tRNA(Met), cytoplasmic + 25 tRNA(Cys), cytoplasmic + 51 tRNA(His), cytoplasmic + 69 tRNA(Tyr), cytoplasmic + 103 tRNA(Ala), cytoplasmic + 102 tRNA(Asn), cytoplasmic + 58 tRNA(Gln), cytoplasmic + 66 tRNA(Gly), cytoplasmic + 138 tRNA(Lys), cytoplasmic + 103 tRNA(Phe), cytoplasmic + 62 tRNA(Pro), cytoplasmic + 186 tRNA(Ser), cytoplasmic + 104 tRNA(Thr), cytoplasmic + 100 tRNA(Asp), cytoplasmic + KLMA 30314 peptide + 84 s_1583 + 116 s_1591 in the cytoplasm. r_KLMA_30314_peptide_translation, no gene assigned.
- 925 ATP + 1850 H2O + 925 GTP + 35 Val-tRNA(Val) + 26 Ile-tRNA(Ile) + 52 Leu-tRNA(Leu) + 3 Trp-tRNA(Trp) + 10 Met-tRNA(Met) + 7 Cys-tRNA(Cys) + 13 His-tRNA(His) + 15 Tyr-tRNA(Tyr) + 25 Ala-tRNA(Ala) + 26 Asn-tRNA(Asn) + 28 Gln-tRNA(Gln) + 26 Gly-tRNA(Gly) + 26 Lys-tRNA(Lys) + 18 Phe-tRNA(Phe) + 20 Pro-tRNA(Pro) + 36 Ser-tRNA(Ser) + 30 Thr-tRNA(Thr) + 26 Asp-tRNA(Asp) + 20 s_0428 + 20 s_0748 -> 1850 H+ + 925 ADP + 1850 phosphate + 925 GDP + 35 tRNA(Val), cytoplasmic + 26 tRNA(Ile), cytoplasmic + 52 tRNA(Leu), cytoplasmic + 3 tRNA(Trp), cytoplasmic + 10 tRNA(Met), cytoplasmic + 7 tRNA(Cys), cytoplasmic + 13 tRNA(His), cytoplasmic + 15 tRNA(Tyr), cytoplasmic + 25 tRNA(Ala), cytoplasmic + 26 tRNA(Asn), cytoplasmic + 28 tRNA(Gln), cytoplasmic + 26 tRNA(Gly), cytoplasmic + 26 tRNA(Lys), cytoplasmic + 18 tRNA(Phe), cytoplasmic + 20 tRNA(Pro), cytoplasmic + 36 tRNA(Ser), cytoplasmic + 30 tRNA(Thr), cytoplasmic + 26 tRNA(Asp), cytoplasmic + KLMA 30325 peptide + 20 s_1583 + 20 s_1591 in the cytoplasm. r_KLMA_30325_peptide_translation, no gene assigned.
- 1437 ATP + 2874 H2O + 1437 GTP + 57 Val-tRNA(Val) + 55 Ile-tRNA(Ile) + 68 Leu-tRNA(Leu) + 6 Trp-tRNA(Trp) + 16 Met-tRNA(Met) + 8 Cys-tRNA(Cys) + 19 His-tRNA(His) + 19 Tyr-tRNA(Tyr) + 48 Ala-tRNA(Ala) + 32 Asn-tRNA(Asn) + 19 Gln-tRNA(Gln) + 35 Gly-tRNA(Gly) + 53 Lys-tRNA(Lys) + 30 Phe-tRNA(Phe) + 37 Pro-tRNA(Pro) + 57 Ser-tRNA(Ser) + 38 Thr-tRNA(Thr) + 39 Asp-tRNA(Asp) + 42 s_0428 + 40 s_0748 -> 2874 H+ + 1437 ADP + 2874 phosphate + 1437 GDP + 57 tRNA(Val), cytoplasmic + 55 tRNA(Ile), cytoplasmic + 68 tRNA(Leu), cytoplasmic + 6 tRNA(Trp), cytoplasmic + 16 tRNA(Met), cytoplasmic + 8 tRNA(Cys), cytoplasmic + 19 tRNA(His), cytoplasmic + 19 tRNA(Tyr), cytoplasmic + 48 tRNA(Ala), cytoplasmic + 32 tRNA(Asn), cytoplasmic + 19 tRNA(Gln), cytoplasmic + 35 tRNA(Gly), cytoplasmic + 53 tRNA(Lys), cytoplasmic + 30 tRNA(Phe), cytoplasmic + 37 tRNA(Pro), cytoplasmic + 57 tRNA(Ser), cytoplasmic + 38 tRNA(Thr), cytoplasmic + 39 tRNA(Asp), cytoplasmic + KLMA 30327 peptide + 42 s_1583 + 40 s_1591 in the cytoplasm. r_KLMA_30327_peptide_translation, no gene assigned.
- 1465 ATP + 2930 H2O + 1465 GTP + 47 Val-tRNA(Val) + 40 Ile-tRNA(Ile) + 67 Leu-tRNA(Leu) + 19 Trp-tRNA(Trp) + 16 Met-tRNA(Met) + 17 Cys-tRNA(Cys) + 20 His-tRNA(His) + 43 Tyr-tRNA(Tyr) + 44 Ala-tRNA(Ala) + 32 Asn-tRNA(Asn) + 18 Gln-tRNA(Gln) + 42 Gly-tRNA(Gly) + 50 Lys-tRNA(Lys) + 37 Phe-tRNA(Phe) + 36 Pro-tRNA(Pro) + 46 Ser-tRNA(Ser) + 46 Thr-tRNA(Thr) + 32 Asp-tRNA(Asp) + 28 s_0428 + 52 s_0748 -> 2930 H+ + 1465 ADP + 2930 phosphate + 1465 GDP + 47 tRNA(Val), cytoplasmic + 40 tRNA(Ile), cytoplasmic + 67 tRNA(Leu), cytoplasmic + 19 tRNA(Trp), cytoplasmic + 16 tRNA(Met), cytoplasmic + 17 tRNA(Cys), cytoplasmic + 20 tRNA(His), cytoplasmic + 43 tRNA(Tyr), cytoplasmic + 44 tRNA(Ala), cytoplasmic + 32 tRNA(Asn), cytoplasmic + 18 tRNA(Gln), cytoplasmic + 42 tRNA(Gly), cytoplasmic + 50 tRNA(Lys), cytoplasmic + 37 tRNA(Phe), cytoplasmic + 36 tRNA(Pro), cytoplasmic + 46 tRNA(Ser), cytoplasmic + 46 tRNA(Thr), cytoplasmic + 32 tRNA(Asp), cytoplasmic + KLMA 30341 peptide + 28 s_1583 + 52 s_1591 in the cytoplasm. r_KLMA_30341_peptide_translation, no gene assigned.
- 621 ATP + 1242 H2O + 621 GTP + 23 Val-tRNA(Val) + 20 Ile-tRNA(Ile) + 25 Leu-tRNA(Leu) + 6 Trp-tRNA(Trp) + 13 Met-tRNA(Met) + 6 Cys-tRNA(Cys) + 8 His-tRNA(His) + 11 Tyr-tRNA(Tyr) + 35 Ala-tRNA(Ala) + 12 Asn-tRNA(Asn) + 9 Gln-tRNA(Gln) + 27 Gly-tRNA(Gly) + 9 Lys-tRNA(Lys) + 21 Phe-tRNA(Phe) + 19 Pro-tRNA(Pro) + 16 Ser-tRNA(Ser) + 14 Thr-tRNA(Thr) + 7 Asp-tRNA(Asp) + 13 s_0428 + 16 s_0748 -> 1242 H+ + 621 ADP + 1242 phosphate + 621 GDP + 23 tRNA(Val), cytoplasmic + 20 tRNA(Ile), cytoplasmic + 25 tRNA(Leu), cytoplasmic + 6 tRNA(Trp), cytoplasmic + 13 tRNA(Met), cytoplasmic + 6 tRNA(Cys), cytoplasmic + 8 tRNA(His), cytoplasmic + 11 tRNA(Tyr), cytoplasmic + 35 tRNA(Ala), cytoplasmic + 12 tRNA(Asn), cytoplasmic + 9 tRNA(Gln), cytoplasmic + 27 tRNA(Gly), cytoplasmic + 9 tRNA(Lys), cytoplasmic + 21 tRNA(Phe), cytoplasmic + 19 tRNA(Pro), cytoplasmic + 16 tRNA(Ser), cytoplasmic + 14 tRNA(Thr), cytoplasmic + 7 tRNA(Asp), cytoplasmic + KLMA 30348 peptide + 13 s_1583 + 16 s_1591 in the cytoplasm. r_KLMA_30348_peptide_translation, no gene assigned.
- 917 ATP + 1834 H2O + 917 GTP + 24 Val-tRNA(Val) + 26 Ile-tRNA(Ile) + 27 Leu-tRNA(Leu) + 12 Trp-tRNA(Trp) + 6 Met-tRNA(Met) + 8 Cys-tRNA(Cys) + 12 His-tRNA(His) + 26 Tyr-tRNA(Tyr) + 21 Ala-tRNA(Ala) + 27 Asn-tRNA(Asn) + 12 Gln-tRNA(Gln) + 26 Gly-tRNA(Gly) + 32 Lys-tRNA(Lys) + 33 Phe-tRNA(Phe) + 29 Pro-tRNA(Pro) + 29 Ser-tRNA(Ser) + 23 Thr-tRNA(Thr) + 34 Asp-tRNA(Asp) + 20 s_0428 + 31 s_0748 -> 1834 H+ + 917 ADP + 1834 phosphate + 917 GDP + 24 tRNA(Val), cytoplasmic + 26 tRNA(Ile), cytoplasmic + 27 tRNA(Leu), cytoplasmic + 12 tRNA(Trp), cytoplasmic + 6 tRNA(Met), cytoplasmic + 8 tRNA(Cys), cytoplasmic + 12 tRNA(His), cytoplasmic + 26 tRNA(Tyr), cytoplasmic + 21 tRNA(Ala), cytoplasmic + 27 tRNA(Asn), cytoplasmic + 12 tRNA(Gln), cytoplasmic + 26 tRNA(Gly), cytoplasmic + 32 tRNA(Lys), cytoplasmic + 33 tRNA(Phe), cytoplasmic + 29 tRNA(Pro), cytoplasmic + 29 tRNA(Ser), cytoplasmic + 23 tRNA(Thr), cytoplasmic + 34 tRNA(Asp), cytoplasmic + KLMA 30349 peptide + 20 s_1583 + 31 s_1591 in the cytoplasm. r_KLMA_30349_peptide_translation, no gene assigned.
- 1657 ATP + 3314 H2O + 1657 GTP + 53 Val-tRNA(Val) + 75 Ile-tRNA(Ile) + 77 Leu-tRNA(Leu) + 8 Trp-tRNA(Trp) + 18 Met-tRNA(Met) + 15 Cys-tRNA(Cys) + 9 His-tRNA(His) + 36 Tyr-tRNA(Tyr) + 41 Ala-tRNA(Ala) + 57 Asn-tRNA(Asn) + 20 Gln-tRNA(Gln) + 55 Gly-tRNA(Gly) + 34 Lys-tRNA(Lys) + 57 Phe-tRNA(Phe) + 27 Pro-tRNA(Pro) + 89 Ser-tRNA(Ser) + 39 Thr-tRNA(Thr) + 43 Asp-tRNA(Asp) + 45 s_0428 + 30 s_0748 -> 3314 H+ + 1657 ADP + 3314 phosphate + 1657 GDP + 53 tRNA(Val), cytoplasmic + 75 tRNA(Ile), cytoplasmic + 77 tRNA(Leu), cytoplasmic + 8 tRNA(Trp), cytoplasmic + 18 tRNA(Met), cytoplasmic + 15 tRNA(Cys), cytoplasmic + 9 tRNA(His), cytoplasmic + 36 tRNA(Tyr), cytoplasmic + 41 tRNA(Ala), cytoplasmic + 57 tRNA(Asn), cytoplasmic + 20 tRNA(Gln), cytoplasmic + 55 tRNA(Gly), cytoplasmic + 34 tRNA(Lys), cytoplasmic + 57 tRNA(Phe), cytoplasmic + 27 tRNA(Pro), cytoplasmic + 89 tRNA(Ser), cytoplasmic + 39 tRNA(Thr), cytoplasmic + 43 tRNA(Asp), cytoplasmic + KLMA 30352 peptide + 45 s_1583 + 30 s_1591 in the cytoplasm. r_KLMA_30352_peptide_translation, no gene assigned.
- 695 ATP + 1390 H2O + 695 GTP + 24 Val-tRNA(Val) + 25 Ile-tRNA(Ile) + 40 Leu-tRNA(Leu) + 3 Trp-tRNA(Trp) + 6 Met-tRNA(Met) + 4 Cys-tRNA(Cys) + 4 His-tRNA(His) + 13 Tyr-tRNA(Tyr) + 29 Ala-tRNA(Ala) + 18 Asn-tRNA(Asn) + 8 Gln-tRNA(Gln) + 22 Gly-tRNA(Gly) + 31 Lys-tRNA(Lys) + 15 Phe-tRNA(Phe) + 11 Pro-tRNA(Pro) + 30 Ser-tRNA(Ser) + 23 Thr-tRNA(Thr) + 10 Asp-tRNA(Asp) + 14 s_0428 + 17 s_0748 -> 1390 H+ + 695 ADP + 1390 phosphate + 695 GDP + 24 tRNA(Val), cytoplasmic + 25 tRNA(Ile), cytoplasmic + 40 tRNA(Leu), cytoplasmic + 3 tRNA(Trp), cytoplasmic + 6 tRNA(Met), cytoplasmic + 4 tRNA(Cys), cytoplasmic + 4 tRNA(His), cytoplasmic + 13 tRNA(Tyr), cytoplasmic + 29 tRNA(Ala), cytoplasmic + 18 tRNA(Asn), cytoplasmic + 8 tRNA(Gln), cytoplasmic + 22 tRNA(Gly), cytoplasmic + 31 tRNA(Lys), cytoplasmic + 15 tRNA(Phe), cytoplasmic + 11 tRNA(Pro), cytoplasmic + 30 tRNA(Ser), cytoplasmic + 23 tRNA(Thr), cytoplasmic + 10 tRNA(Asp), cytoplasmic + KLMA 30357 peptide + 14 s_1583 + 17 s_1591 in the cytoplasm. r_KLMA_30357_peptide_translation, no gene assigned.
- 689 ATP + 1378 H2O + 689 GTP + 23 Val-tRNA(Val) + 25 Ile-tRNA(Ile) + 31 Leu-tRNA(Leu) + 2 Trp-tRNA(Trp) + 5 Met-tRNA(Met) + 2 Cys-tRNA(Cys) + 4 His-tRNA(His) + 14 Tyr-tRNA(Tyr) + 25 Ala-tRNA(Ala) + 13 Asn-tRNA(Asn) + 8 Gln-tRNA(Gln) + 26 Gly-tRNA(Gly) + 30 Lys-tRNA(Lys) + 17 Phe-tRNA(Phe) + 19 Pro-tRNA(Pro) + 24 Ser-tRNA(Ser) + 12 Thr-tRNA(Thr) + 24 Asp-tRNA(Asp) + 14 s_0428 + 26 s_0748 -> 1378 H+ + 689 ADP + 1378 phosphate + 689 GDP + 23 tRNA(Val), cytoplasmic + 25 tRNA(Ile), cytoplasmic + 31 tRNA(Leu), cytoplasmic + 2 tRNA(Trp), cytoplasmic + 5 tRNA(Met), cytoplasmic + 2 tRNA(Cys), cytoplasmic + 4 tRNA(His), cytoplasmic + 14 tRNA(Tyr), cytoplasmic + 25 tRNA(Ala), cytoplasmic + 13 tRNA(Asn), cytoplasmic + 8 tRNA(Gln), cytoplasmic + 26 tRNA(Gly), cytoplasmic + 30 tRNA(Lys), cytoplasmic + 17 tRNA(Phe), cytoplasmic + 19 tRNA(Pro), cytoplasmic + 24 tRNA(Ser), cytoplasmic + 12 tRNA(Thr), cytoplasmic + 24 tRNA(Asp), cytoplasmic + KLMA 30365 peptide + 14 s_1583 + 26 s_1591 in the cytoplasm. r_KLMA_30365_peptide_translation, no gene assigned.
- 1405 ATP + 2810 H2O + 1405 GTP + 49 Val-tRNA(Val) + 39 Ile-tRNA(Ile) + 62 Leu-tRNA(Leu) + 9 Trp-tRNA(Trp) + 22 Met-tRNA(Met) + 6 Cys-tRNA(Cys) + 19 His-tRNA(His) + 30 Tyr-tRNA(Tyr) + 50 Ala-tRNA(Ala) + 39 Asn-tRNA(Asn) + 20 Gln-tRNA(Gln) + 43 Gly-tRNA(Gly) + 42 Lys-tRNA(Lys) + 35 Phe-tRNA(Phe) + 31 Pro-tRNA(Pro) + 31 Ser-tRNA(Ser) + 33 Thr-tRNA(Thr) + 52 Asp-tRNA(Asp) + 44 s_0428 + 46 s_0748 -> 2810 H+ + 1405 ADP + 2810 phosphate + 1405 GDP + 49 tRNA(Val), cytoplasmic + 39 tRNA(Ile), cytoplasmic + 62 tRNA(Leu), cytoplasmic + 9 tRNA(Trp), cytoplasmic + 22 tRNA(Met), cytoplasmic + 6 tRNA(Cys), cytoplasmic + 19 tRNA(His), cytoplasmic + 30 tRNA(Tyr), cytoplasmic + 50 tRNA(Ala), cytoplasmic + 39 tRNA(Asn), cytoplasmic + 20 tRNA(Gln), cytoplasmic + 43 tRNA(Gly), cytoplasmic + 42 tRNA(Lys), cytoplasmic + 35 tRNA(Phe), cytoplasmic + 31 tRNA(Pro), cytoplasmic + 31 tRNA(Ser), cytoplasmic + 33 tRNA(Thr), cytoplasmic + 52 tRNA(Asp), cytoplasmic + KLMA 30370 peptide + 44 s_1583 + 46 s_1591 in the cytoplasm. r_KLMA_30370_peptide_translation, no gene assigned.
- 1533 ATP + 3066 H2O + 1533 GTP + 56 Val-tRNA(Val) + 57 Ile-tRNA(Ile) + 72 Leu-tRNA(Leu) + 20 Trp-tRNA(Trp) + 21 Met-tRNA(Met) + 4 Cys-tRNA(Cys) + 13 His-tRNA(His) + 42 Tyr-tRNA(Tyr) + 62 Ala-tRNA(Ala) + 21 Asn-tRNA(Asn) + 15 Gln-tRNA(Gln) + 48 Gly-tRNA(Gly) + 42 Lys-tRNA(Lys) + 56 Phe-tRNA(Phe) + 26 Pro-tRNA(Pro) + 66 Ser-tRNA(Ser) + 42 Thr-tRNA(Thr) + 41 Asp-tRNA(Asp) + 28 s_0428 + 34 s_0748 -> 3066 H+ + 1533 ADP + 3066 phosphate + 1533 GDP + 56 tRNA(Val), cytoplasmic + 57 tRNA(Ile), cytoplasmic + 72 tRNA(Leu), cytoplasmic + 20 tRNA(Trp), cytoplasmic + 21 tRNA(Met), cytoplasmic + 4 tRNA(Cys), cytoplasmic + 13 tRNA(His), cytoplasmic + 42 tRNA(Tyr), cytoplasmic + 62 tRNA(Ala), cytoplasmic + 21 tRNA(Asn), cytoplasmic + 15 tRNA(Gln), cytoplasmic + 48 tRNA(Gly), cytoplasmic + 42 tRNA(Lys), cytoplasmic + 56 tRNA(Phe), cytoplasmic + 26 tRNA(Pro), cytoplasmic + 66 tRNA(Ser), cytoplasmic + 42 tRNA(Thr), cytoplasmic + 41 tRNA(Asp), cytoplasmic + KLMA 30378 peptide + 28 s_1583 + 34 s_1591 in the cytoplasm. r_KLMA_30378_peptide_translation, no gene assigned.
- 499 ATP + 998 H2O + 499 GTP + 25 Val-tRNA(Val) + 9 Ile-tRNA(Ile) + 24 Leu-tRNA(Leu) + 5 Trp-tRNA(Trp) + 3 Met-tRNA(Met) + 3 Cys-tRNA(Cys) + 4 His-tRNA(His) + 8 Tyr-tRNA(Tyr) + 21 Ala-tRNA(Ala) + 8 Asn-tRNA(Asn) + 4 Gln-tRNA(Gln) + 14 Gly-tRNA(Gly) + 17 Lys-tRNA(Lys) + 6 Phe-tRNA(Phe) + 11 Pro-tRNA(Pro) + 17 Ser-tRNA(Ser) + 23 Thr-tRNA(Thr) + 22 Asp-tRNA(Asp) + 9 s_0428 + 16 s_0748 -> 998 H+ + 499 ADP + 998 phosphate + 499 GDP + 25 tRNA(Val), cytoplasmic + 9 tRNA(Ile), cytoplasmic + 24 tRNA(Leu), cytoplasmic + 5 tRNA(Trp), cytoplasmic + 3 tRNA(Met), cytoplasmic + 3 tRNA(Cys), cytoplasmic + 4 tRNA(His), cytoplasmic + 8 tRNA(Tyr), cytoplasmic + 21 tRNA(Ala), cytoplasmic + 8 tRNA(Asn), cytoplasmic + 4 tRNA(Gln), cytoplasmic + 14 tRNA(Gly), cytoplasmic + 17 tRNA(Lys), cytoplasmic + 6 tRNA(Phe), cytoplasmic + 11 tRNA(Pro), cytoplasmic + 17 tRNA(Ser), cytoplasmic + 23 tRNA(Thr), cytoplasmic + 22 tRNA(Asp), cytoplasmic + KLMA 30398 peptide + 9 s_1583 + 16 s_1591 in the cytoplasm. r_KLMA_30398_peptide_translation, no gene assigned.
- 1729 ATP + 3458 H2O + 1729 GTP + 59 Val-tRNA(Val) + 38 Ile-tRNA(Ile) + 78 Leu-tRNA(Leu) + 21 Trp-tRNA(Trp) + 20 Met-tRNA(Met) + 5 Cys-tRNA(Cys) + 15 His-tRNA(His) + 29 Tyr-tRNA(Tyr) + 66 Ala-tRNA(Ala) + 41 Asn-tRNA(Asn) + 27 Gln-tRNA(Gln) + 42 Gly-tRNA(Gly) + 70 Lys-tRNA(Lys) + 44 Phe-tRNA(Phe) + 30 Pro-tRNA(Pro) + 61 Ser-tRNA(Ser) + 65 Thr-tRNA(Thr) + 64 Asp-tRNA(Asp) + 28 s_0428 + 61 s_0748 -> 3458 H+ + 1729 ADP + 3458 phosphate + 1729 GDP + 59 tRNA(Val), cytoplasmic + 38 tRNA(Ile), cytoplasmic + 78 tRNA(Leu), cytoplasmic + 21 tRNA(Trp), cytoplasmic + 20 tRNA(Met), cytoplasmic + 5 tRNA(Cys), cytoplasmic + 15 tRNA(His), cytoplasmic + 29 tRNA(Tyr), cytoplasmic + 66 tRNA(Ala), cytoplasmic + 41 tRNA(Asn), cytoplasmic + 27 tRNA(Gln), cytoplasmic + 42 tRNA(Gly), cytoplasmic + 70 tRNA(Lys), cytoplasmic + 44 tRNA(Phe), cytoplasmic + 30 tRNA(Pro), cytoplasmic + 61 tRNA(Ser), cytoplasmic + 65 tRNA(Thr), cytoplasmic + 64 tRNA(Asp), cytoplasmic + KLMA 30403 peptide + 28 s_1583 + 61 s_1591 in the cytoplasm. r_KLMA_30403_peptide_translation, no gene assigned.
- 499 ATP + 998 H2O + 499 GTP + 17 Val-tRNA(Val) + 22 Ile-tRNA(Ile) + 17 Leu-tRNA(Leu) + 3 Trp-tRNA(Trp) + 8 Met-tRNA(Met) + 4 Cys-tRNA(Cys) + 5 His-tRNA(His) + 9 Tyr-tRNA(Tyr) + 13 Ala-tRNA(Ala) + 14 Asn-tRNA(Asn) + 6 Gln-tRNA(Gln) + 13 Gly-tRNA(Gly) + 25 Lys-tRNA(Lys) + 12 Phe-tRNA(Phe) + 7 Pro-tRNA(Pro) + 19 Ser-tRNA(Ser) + 9 Thr-tRNA(Thr) + 20 Asp-tRNA(Asp) + 10 s_0428 + 16 s_0748 -> 998 H+ + 499 ADP + 998 phosphate + 499 GDP + 17 tRNA(Val), cytoplasmic + 22 tRNA(Ile), cytoplasmic + 17 tRNA(Leu), cytoplasmic + 3 tRNA(Trp), cytoplasmic + 8 tRNA(Met), cytoplasmic + 4 tRNA(Cys), cytoplasmic + 5 tRNA(His), cytoplasmic + 9 tRNA(Tyr), cytoplasmic + 13 tRNA(Ala), cytoplasmic + 14 tRNA(Asn), cytoplasmic + 6 tRNA(Gln), cytoplasmic + 13 tRNA(Gly), cytoplasmic + 25 tRNA(Lys), cytoplasmic + 12 tRNA(Phe), cytoplasmic + 7 tRNA(Pro), cytoplasmic + 19 tRNA(Ser), cytoplasmic + 9 tRNA(Thr), cytoplasmic + 20 tRNA(Asp), cytoplasmic + KLMA 30405 peptide + 10 s_1583 + 16 s_1591 in the cytoplasm. r_KLMA_30405_peptide_translation, no gene assigned.
- 593 ATP + 1186 H2O + 593 GTP + 17 Val-tRNA(Val) + 21 Ile-tRNA(Ile) + 42 Leu-tRNA(Leu) + 7 Trp-tRNA(Trp) + 4 Met-tRNA(Met) + 3 Cys-tRNA(Cys) + 8 His-tRNA(His) + 15 Tyr-tRNA(Tyr) + 16 Ala-tRNA(Ala) + 9 Asn-tRNA(Asn) + 5 Gln-tRNA(Gln) + 16 Gly-tRNA(Gly) + 8 Lys-tRNA(Lys) + 23 Phe-tRNA(Phe) + 15 Pro-tRNA(Pro) + 29 Ser-tRNA(Ser) + 16 Thr-tRNA(Thr) + 15 Asp-tRNA(Asp) + 16 s_0428 + 11 s_0748 -> 1186 H+ + 593 ADP + 1186 phosphate + 593 GDP + 17 tRNA(Val), cytoplasmic + 21 tRNA(Ile), cytoplasmic + 42 tRNA(Leu), cytoplasmic + 7 tRNA(Trp), cytoplasmic + 4 tRNA(Met), cytoplasmic + 3 tRNA(Cys), cytoplasmic + 8 tRNA(His), cytoplasmic + 15 tRNA(Tyr), cytoplasmic + 16 tRNA(Ala), cytoplasmic + 9 tRNA(Asn), cytoplasmic + 5 tRNA(Gln), cytoplasmic + 16 tRNA(Gly), cytoplasmic + 8 tRNA(Lys), cytoplasmic + 23 tRNA(Phe), cytoplasmic + 15 tRNA(Pro), cytoplasmic + 29 tRNA(Ser), cytoplasmic + 16 tRNA(Thr), cytoplasmic + 15 tRNA(Asp), cytoplasmic + KLMA 30412 peptide + 16 s_1583 + 11 s_1591 in the cytoplasm. r_KLMA_30412_peptide_translation, no gene assigned.
- 1043 ATP + 2086 H2O + 1043 GTP + 38 Val-tRNA(Val) + 38 Ile-tRNA(Ile) + 48 Leu-tRNA(Leu) + 12 Trp-tRNA(Trp) + 10 Met-tRNA(Met) + 7 Cys-tRNA(Cys) + 22 His-tRNA(His) + 19 Tyr-tRNA(Tyr) + 38 Ala-tRNA(Ala) + 21 Asn-tRNA(Asn) + 30 Gln-tRNA(Gln) + 28 Gly-tRNA(Gly) + 26 Lys-tRNA(Lys) + 26 Phe-tRNA(Phe) + 18 Pro-tRNA(Pro) + 33 Ser-tRNA(Ser) + 34 Thr-tRNA(Thr) + 29 Asp-tRNA(Asp) + 24 s_0428 + 20 s_0748 -> 2086 H+ + 1043 ADP + 2086 phosphate + 1043 GDP + 38 tRNA(Val), cytoplasmic + 38 tRNA(Ile), cytoplasmic + 48 tRNA(Leu), cytoplasmic + 12 tRNA(Trp), cytoplasmic + 10 tRNA(Met), cytoplasmic + 7 tRNA(Cys), cytoplasmic + 22 tRNA(His), cytoplasmic + 19 tRNA(Tyr), cytoplasmic + 38 tRNA(Ala), cytoplasmic + 21 tRNA(Asn), cytoplasmic + 30 tRNA(Gln), cytoplasmic + 28 tRNA(Gly), cytoplasmic + 26 tRNA(Lys), cytoplasmic + 26 tRNA(Phe), cytoplasmic + 18 tRNA(Pro), cytoplasmic + 33 tRNA(Ser), cytoplasmic + 34 tRNA(Thr), cytoplasmic + 29 tRNA(Asp), cytoplasmic + KLMA 30418 peptide + 24 s_1583 + 20 s_1591 in the cytoplasm. r_KLMA_30418_peptide_translation, no gene assigned.
- 1283 ATP + 2566 H2O + 1283 GTP + 60 Val-tRNA(Val) + 35 Ile-tRNA(Ile) + 60 Leu-tRNA(Leu) + 8 Trp-tRNA(Trp) + 14 Met-tRNA(Met) + 13 Cys-tRNA(Cys) + 11 His-tRNA(His) + 23 Tyr-tRNA(Tyr) + 49 Ala-tRNA(Ala) + 41 Asn-tRNA(Asn) + 27 Gln-tRNA(Gln) + 48 Gly-tRNA(Gly) + 37 Lys-tRNA(Lys) + 30 Phe-tRNA(Phe) + 28 Pro-tRNA(Pro) + 53 Ser-tRNA(Ser) + 27 Thr-tRNA(Thr) + 25 Asp-tRNA(Asp) + 18 s_0428 + 34 s_0748 -> 2566 H+ + 1283 ADP + 2566 phosphate + 1283 GDP + 60 tRNA(Val), cytoplasmic + 35 tRNA(Ile), cytoplasmic + 60 tRNA(Leu), cytoplasmic + 8 tRNA(Trp), cytoplasmic + 14 tRNA(Met), cytoplasmic + 13 tRNA(Cys), cytoplasmic + 11 tRNA(His), cytoplasmic + 23 tRNA(Tyr), cytoplasmic + 49 tRNA(Ala), cytoplasmic + 41 tRNA(Asn), cytoplasmic + 27 tRNA(Gln), cytoplasmic + 48 tRNA(Gly), cytoplasmic + 37 tRNA(Lys), cytoplasmic + 30 tRNA(Phe), cytoplasmic + 28 tRNA(Pro), cytoplasmic + 53 tRNA(Ser), cytoplasmic + 27 tRNA(Thr), cytoplasmic + 25 tRNA(Asp), cytoplasmic + KLMA 30421 peptide + 18 s_1583 + 34 s_1591 in the cytoplasm. r_KLMA_30421_peptide_translation, no gene assigned.
- 1153 ATP + 2306 H2O + 1153 GTP + 40 Val-tRNA(Val) + 31 Ile-tRNA(Ile) + 51 Leu-tRNA(Leu) + 5 Trp-tRNA(Trp) + 6 Met-tRNA(Met) + 5 Cys-tRNA(Cys) + 10 His-tRNA(His) + 31 Tyr-tRNA(Tyr) + 47 Ala-tRNA(Ala) + 35 Asn-tRNA(Asn) + 21 Gln-tRNA(Gln) + 45 Gly-tRNA(Gly) + 39 Lys-tRNA(Lys) + 28 Phe-tRNA(Phe) + 29 Pro-tRNA(Pro) + 43 Ser-tRNA(Ser) + 29 Thr-tRNA(Thr) + 27 Asp-tRNA(Asp) + 20 s_0428 + 34 s_0748 -> 2306 H+ + 1153 ADP + 2306 phosphate + 1153 GDP + 40 tRNA(Val), cytoplasmic + 31 tRNA(Ile), cytoplasmic + 51 tRNA(Leu), cytoplasmic + 5 tRNA(Trp), cytoplasmic + 6 tRNA(Met), cytoplasmic + 5 tRNA(Cys), cytoplasmic + 10 tRNA(His), cytoplasmic + 31 tRNA(Tyr), cytoplasmic + 47 tRNA(Ala), cytoplasmic + 35 tRNA(Asn), cytoplasmic + 21 tRNA(Gln), cytoplasmic + 45 tRNA(Gly), cytoplasmic + 39 tRNA(Lys), cytoplasmic + 28 tRNA(Phe), cytoplasmic + 29 tRNA(Pro), cytoplasmic + 43 tRNA(Ser), cytoplasmic + 29 tRNA(Thr), cytoplasmic + 27 tRNA(Asp), cytoplasmic + KLMA 30424 peptide + 20 s_1583 + 34 s_1591 in the cytoplasm. r_KLMA_30424_peptide_translation, no gene assigned.
- 1159 ATP + 2318 H2O + 1159 GTP + 39 Val-tRNA(Val) + 36 Ile-tRNA(Ile) + 64 Leu-tRNA(Leu) + 6 Trp-tRNA(Trp) + 12 Met-tRNA(Met) + 11 Cys-tRNA(Cys) + 15 His-tRNA(His) + 29 Tyr-tRNA(Tyr) + 31 Ala-tRNA(Ala) + 14 Asn-tRNA(Asn) + 17 Gln-tRNA(Gln) + 49 Gly-tRNA(Gly) + 48 Lys-tRNA(Lys) + 28 Phe-tRNA(Phe) + 26 Pro-tRNA(Pro) + 46 Ser-tRNA(Ser) + 30 Thr-tRNA(Thr) + 29 Asp-tRNA(Asp) + 17 s_0428 + 32 s_0748 -> 2318 H+ + 1159 ADP + 2318 phosphate + 1159 GDP + 39 tRNA(Val), cytoplasmic + 36 tRNA(Ile), cytoplasmic + 64 tRNA(Leu), cytoplasmic + 6 tRNA(Trp), cytoplasmic + 12 tRNA(Met), cytoplasmic + 11 tRNA(Cys), cytoplasmic + 15 tRNA(His), cytoplasmic + 29 tRNA(Tyr), cytoplasmic + 31 tRNA(Ala), cytoplasmic + 14 tRNA(Asn), cytoplasmic + 17 tRNA(Gln), cytoplasmic + 49 tRNA(Gly), cytoplasmic + 48 tRNA(Lys), cytoplasmic + 28 tRNA(Phe), cytoplasmic + 26 tRNA(Pro), cytoplasmic + 46 tRNA(Ser), cytoplasmic + 30 tRNA(Thr), cytoplasmic + 29 tRNA(Asp), cytoplasmic + KLMA 30426 peptide + 17 s_1583 + 32 s_1591 in the cytoplasm. r_KLMA_30426_peptide_translation, no gene assigned.
- 681 ATP + 1362 H2O + 681 GTP + 26 Val-tRNA(Val) + 16 Ile-tRNA(Ile) + 36 Leu-tRNA(Leu) + 8 Trp-tRNA(Trp) + 8 Met-tRNA(Met) + 5 Cys-tRNA(Cys) + 15 His-tRNA(His) + 17 Tyr-tRNA(Tyr) + 15 Ala-tRNA(Ala) + 9 Asn-tRNA(Asn) + 14 Gln-tRNA(Gln) + 13 Gly-tRNA(Gly) + 25 Lys-tRNA(Lys) + 26 Phe-tRNA(Phe) + 13 Pro-tRNA(Pro) + 19 Ser-tRNA(Ser) + 22 Thr-tRNA(Thr) + 17 Asp-tRNA(Asp) + 16 s_0428 + 20 s_0748 -> 1362 H+ + 681 ADP + 1362 phosphate + 681 GDP + 26 tRNA(Val), cytoplasmic + 16 tRNA(Ile), cytoplasmic + 36 tRNA(Leu), cytoplasmic + 8 tRNA(Trp), cytoplasmic + 8 tRNA(Met), cytoplasmic + 5 tRNA(Cys), cytoplasmic + 15 tRNA(His), cytoplasmic + 17 tRNA(Tyr), cytoplasmic + 15 tRNA(Ala), cytoplasmic + 9 tRNA(Asn), cytoplasmic + 14 tRNA(Gln), cytoplasmic + 13 tRNA(Gly), cytoplasmic + 25 tRNA(Lys), cytoplasmic + 26 tRNA(Phe), cytoplasmic + 13 tRNA(Pro), cytoplasmic + 19 tRNA(Ser), cytoplasmic + 22 tRNA(Thr), cytoplasmic + 17 tRNA(Asp), cytoplasmic + KLMA 30430 peptide + 16 s_1583 + 20 s_1591 in the cytoplasm. r_KLMA_30430_peptide_translation, no gene assigned.
- 853 ATP + 1706 H2O + 853 GTP + 34 Val-tRNA(Val) + 33 Ile-tRNA(Ile) + 47 Leu-tRNA(Leu) + 3 Trp-tRNA(Trp) + 9 Met-tRNA(Met) + 4 Cys-tRNA(Cys) + 10 His-tRNA(His) + 9 Tyr-tRNA(Tyr) + 30 Ala-tRNA(Ala) + 19 Asn-tRNA(Asn) + 15 Gln-tRNA(Gln) + 33 Gly-tRNA(Gly) + 27 Lys-tRNA(Lys) + 8 Phe-tRNA(Phe) + 15 Pro-tRNA(Pro) + 35 Ser-tRNA(Ser) + 22 Thr-tRNA(Thr) + 32 Asp-tRNA(Asp) + 18 s_0428 + 23 s_0748 -> 1706 H+ + 853 ADP + 1706 phosphate + 853 GDP + 34 tRNA(Val), cytoplasmic + 33 tRNA(Ile), cytoplasmic + 47 tRNA(Leu), cytoplasmic + 3 tRNA(Trp), cytoplasmic + 9 tRNA(Met), cytoplasmic + 4 tRNA(Cys), cytoplasmic + 10 tRNA(His), cytoplasmic + 9 tRNA(Tyr), cytoplasmic + 30 tRNA(Ala), cytoplasmic + 19 tRNA(Asn), cytoplasmic + 15 tRNA(Gln), cytoplasmic + 33 tRNA(Gly), cytoplasmic + 27 tRNA(Lys), cytoplasmic + 8 tRNA(Phe), cytoplasmic + 15 tRNA(Pro), cytoplasmic + 35 tRNA(Ser), cytoplasmic + 22 tRNA(Thr), cytoplasmic + 32 tRNA(Asp), cytoplasmic + KLMA 30435 peptide + 18 s_1583 + 23 s_1591 in the cytoplasm. r_KLMA_30435_peptide_translation, no gene assigned.
- 601 ATP + 1202 H2O + 601 GTP + 19 Val-tRNA(Val) + 14 Ile-tRNA(Ile) + 32 Leu-tRNA(Leu) + 4 Trp-tRNA(Trp) + 7 Met-tRNA(Met) + 2 Cys-tRNA(Cys) + 4 His-tRNA(His) + 10 Tyr-tRNA(Tyr) + 13 Ala-tRNA(Ala) + 14 Asn-tRNA(Asn) + 9 Gln-tRNA(Gln) + 19 Gly-tRNA(Gly) + 23 Lys-tRNA(Lys) + 13 Phe-tRNA(Phe) + 18 Pro-tRNA(Pro) + 24 Ser-tRNA(Ser) + 21 Thr-tRNA(Thr) + 22 Asp-tRNA(Asp) + 12 s_0428 + 20 s_0748 -> 1202 H+ + 601 ADP + 1202 phosphate + 601 GDP + 19 tRNA(Val), cytoplasmic + 14 tRNA(Ile), cytoplasmic + 32 tRNA(Leu), cytoplasmic + 4 tRNA(Trp), cytoplasmic + 7 tRNA(Met), cytoplasmic + 2 tRNA(Cys), cytoplasmic + 4 tRNA(His), cytoplasmic + 10 tRNA(Tyr), cytoplasmic + 13 tRNA(Ala), cytoplasmic + 14 tRNA(Asn), cytoplasmic + 9 tRNA(Gln), cytoplasmic + 19 tRNA(Gly), cytoplasmic + 23 tRNA(Lys), cytoplasmic + 13 tRNA(Phe), cytoplasmic + 18 tRNA(Pro), cytoplasmic + 24 tRNA(Ser), cytoplasmic + 21 tRNA(Thr), cytoplasmic + 22 tRNA(Asp), cytoplasmic + KLMA 30449 peptide + 12 s_1583 + 20 s_1591 in the cytoplasm. r_KLMA_30449_peptide_translation, no gene assigned.
- 749 ATP + 1498 H2O + 749 GTP + 24 Val-tRNA(Val) + 25 Ile-tRNA(Ile) + 32 Leu-tRNA(Leu) + 9 Trp-tRNA(Trp) + 11 Met-tRNA(Met) + 14 Cys-tRNA(Cys) + 10 His-tRNA(His) + 17 Tyr-tRNA(Tyr) + 19 Ala-tRNA(Ala) + 18 Asn-tRNA(Asn) + 15 Gln-tRNA(Gln) + 11 Gly-tRNA(Gly) + 31 Lys-tRNA(Lys) + 18 Phe-tRNA(Phe) + 7 Pro-tRNA(Pro) + 29 Ser-tRNA(Ser) + 10 Thr-tRNA(Thr) + 17 Asp-tRNA(Asp) + 19 s_0428 + 38 s_0748 -> 1498 H+ + 749 ADP + 1498 phosphate + 749 GDP + 24 tRNA(Val), cytoplasmic + 25 tRNA(Ile), cytoplasmic + 32 tRNA(Leu), cytoplasmic + 9 tRNA(Trp), cytoplasmic + 11 tRNA(Met), cytoplasmic + 14 tRNA(Cys), cytoplasmic + 10 tRNA(His), cytoplasmic + 17 tRNA(Tyr), cytoplasmic + 19 tRNA(Ala), cytoplasmic + 18 tRNA(Asn), cytoplasmic + 15 tRNA(Gln), cytoplasmic + 11 tRNA(Gly), cytoplasmic + 31 tRNA(Lys), cytoplasmic + 18 tRNA(Phe), cytoplasmic + 7 tRNA(Pro), cytoplasmic + 29 tRNA(Ser), cytoplasmic + 10 tRNA(Thr), cytoplasmic + 17 tRNA(Asp), cytoplasmic + KLMA 30450 peptide + 19 s_1583 + 38 s_1591 in the cytoplasm. r_KLMA_30450_peptide_translation, no gene assigned.
- 1349 ATP + 2698 H2O + 1349 GTP + 53 Val-tRNA(Val) + 40 Ile-tRNA(Ile) + 60 Leu-tRNA(Leu) + 8 Trp-tRNA(Trp) + 8 Met-tRNA(Met) + 4 Cys-tRNA(Cys) + 17 His-tRNA(His) + 26 Tyr-tRNA(Tyr) + 37 Ala-tRNA(Ala) + 16 Asn-tRNA(Asn) + 23 Gln-tRNA(Gln) + 19 Gly-tRNA(Gly) + 59 Lys-tRNA(Lys) + 29 Phe-tRNA(Phe) + 40 Pro-tRNA(Pro) + 62 Ser-tRNA(Ser) + 38 Thr-tRNA(Thr) + 57 Asp-tRNA(Asp) + 21 s_0428 + 57 s_0748 -> 2698 H+ + 1349 ADP + 2698 phosphate + 1349 GDP + 53 tRNA(Val), cytoplasmic + 40 tRNA(Ile), cytoplasmic + 60 tRNA(Leu), cytoplasmic + 8 tRNA(Trp), cytoplasmic + 8 tRNA(Met), cytoplasmic + 4 tRNA(Cys), cytoplasmic + 17 tRNA(His), cytoplasmic + 26 tRNA(Tyr), cytoplasmic + 37 tRNA(Ala), cytoplasmic + 16 tRNA(Asn), cytoplasmic + 23 tRNA(Gln), cytoplasmic + 19 tRNA(Gly), cytoplasmic + 59 tRNA(Lys), cytoplasmic + 29 tRNA(Phe), cytoplasmic + 40 tRNA(Pro), cytoplasmic + 62 tRNA(Ser), cytoplasmic + 38 tRNA(Thr), cytoplasmic + 57 tRNA(Asp), cytoplasmic + KLMA 30456 peptide + 21 s_1583 + 57 s_1591 in the cytoplasm. r_KLMA_30456_peptide_translation, no gene assigned.
- 901 ATP + 1802 H2O + 901 GTP + 45 Val-tRNA(Val) + 33 Ile-tRNA(Ile) + 42 Leu-tRNA(Leu) + 4 Trp-tRNA(Trp) + 15 Met-tRNA(Met) + 9 Cys-tRNA(Cys) + 17 His-tRNA(His) + 21 Tyr-tRNA(Tyr) + 28 Ala-tRNA(Ala) + 21 Asn-tRNA(Asn) + 13 Gln-tRNA(Gln) + 25 Gly-tRNA(Gly) + 23 Lys-tRNA(Lys) + 19 Phe-tRNA(Phe) + 13 Pro-tRNA(Pro) + 28 Ser-tRNA(Ser) + 29 Thr-tRNA(Thr) + 20 Asp-tRNA(Asp) + 23 s_0428 + 22 s_0748 -> 1802 H+ + 901 ADP + 1802 phosphate + 901 GDP + 45 tRNA(Val), cytoplasmic + 33 tRNA(Ile), cytoplasmic + 42 tRNA(Leu), cytoplasmic + 4 tRNA(Trp), cytoplasmic + 15 tRNA(Met), cytoplasmic + 9 tRNA(Cys), cytoplasmic + 17 tRNA(His), cytoplasmic + 21 tRNA(Tyr), cytoplasmic + 28 tRNA(Ala), cytoplasmic + 21 tRNA(Asn), cytoplasmic + 13 tRNA(Gln), cytoplasmic + 25 tRNA(Gly), cytoplasmic + 23 tRNA(Lys), cytoplasmic + 19 tRNA(Phe), cytoplasmic + 13 tRNA(Pro), cytoplasmic + 28 tRNA(Ser), cytoplasmic + 29 tRNA(Thr), cytoplasmic + 20 tRNA(Asp), cytoplasmic + KLMA 30461 peptide + 23 s_1583 + 22 s_1591 in the cytoplasm. r_KLMA_30461_peptide_translation, no gene assigned.
- 903 ATP + 1806 H2O + 903 GTP + 30 Val-tRNA(Val) + 18 Ile-tRNA(Ile) + 58 Leu-tRNA(Leu) + 12 Trp-tRNA(Trp) + 10 Met-tRNA(Met) + 5 Cys-tRNA(Cys) + 9 His-tRNA(His) + 18 Tyr-tRNA(Tyr) + 42 Ala-tRNA(Ala) + 27 Asn-tRNA(Asn) + 16 Gln-tRNA(Gln) + 20 Gly-tRNA(Gly) + 31 Lys-tRNA(Lys) + 19 Phe-tRNA(Phe) + 26 Pro-tRNA(Pro) + 32 Ser-tRNA(Ser) + 27 Thr-tRNA(Thr) + 14 Asp-tRNA(Asp) + 23 s_0428 + 14 s_0748 -> 1806 H+ + 903 ADP + 1806 phosphate + 903 GDP + 30 tRNA(Val), cytoplasmic + 18 tRNA(Ile), cytoplasmic + 58 tRNA(Leu), cytoplasmic + 12 tRNA(Trp), cytoplasmic + 10 tRNA(Met), cytoplasmic + 5 tRNA(Cys), cytoplasmic + 9 tRNA(His), cytoplasmic + 18 tRNA(Tyr), cytoplasmic + 42 tRNA(Ala), cytoplasmic + 27 tRNA(Asn), cytoplasmic + 16 tRNA(Gln), cytoplasmic + 20 tRNA(Gly), cytoplasmic + 31 tRNA(Lys), cytoplasmic + 19 tRNA(Phe), cytoplasmic + 26 tRNA(Pro), cytoplasmic + 32 tRNA(Ser), cytoplasmic + 27 tRNA(Thr), cytoplasmic + 14 tRNA(Asp), cytoplasmic + KLMA 30468 peptide + 23 s_1583 + 14 s_1591 in the cytoplasm. r_KLMA_30468_peptide_translation, no gene assigned.
- 943 ATP + 1886 H2O + 943 GTP + 35 Val-tRNA(Val) + 39 Ile-tRNA(Ile) + 46 Leu-tRNA(Leu) + 3 Trp-tRNA(Trp) + 9 Met-tRNA(Met) + 4 Cys-tRNA(Cys) + 10 His-tRNA(His) + 12 Tyr-tRNA(Tyr) + 42 Ala-tRNA(Ala) + 35 Asn-tRNA(Asn) + 22 Gln-tRNA(Gln) + 31 Gly-tRNA(Gly) + 28 Lys-tRNA(Lys) + 15 Phe-tRNA(Phe) + 17 Pro-tRNA(Pro) + 39 Ser-tRNA(Ser) + 28 Thr-tRNA(Thr) + 20 Asp-tRNA(Asp) + 10 s_0428 + 26 s_0748 -> 1886 H+ + 943 ADP + 1886 phosphate + 943 GDP + 35 tRNA(Val), cytoplasmic + 39 tRNA(Ile), cytoplasmic + 46 tRNA(Leu), cytoplasmic + 3 tRNA(Trp), cytoplasmic + 9 tRNA(Met), cytoplasmic + 4 tRNA(Cys), cytoplasmic + 10 tRNA(His), cytoplasmic + 12 tRNA(Tyr), cytoplasmic + 42 tRNA(Ala), cytoplasmic + 35 tRNA(Asn), cytoplasmic + 22 tRNA(Gln), cytoplasmic + 31 tRNA(Gly), cytoplasmic + 28 tRNA(Lys), cytoplasmic + 15 tRNA(Phe), cytoplasmic + 17 tRNA(Pro), cytoplasmic + 39 tRNA(Ser), cytoplasmic + 28 tRNA(Thr), cytoplasmic + 20 tRNA(Asp), cytoplasmic + KLMA 30477 peptide + 10 s_1583 + 26 s_1591 in the cytoplasm. r_KLMA_30477_peptide_translation, no gene assigned.
- 895 ATP + 1790 H2O + 895 GTP + 35 Val-tRNA(Val) + 25 Ile-tRNA(Ile) + 49 Leu-tRNA(Leu) + 3 Trp-tRNA(Trp) + 6 Met-tRNA(Met) + 4 Cys-tRNA(Cys) + 6 His-tRNA(His) + 14 Tyr-tRNA(Tyr) + 35 Ala-tRNA(Ala) + 24 Asn-tRNA(Asn) + 12 Gln-tRNA(Gln) + 44 Gly-tRNA(Gly) + 39 Lys-tRNA(Lys) + 18 Phe-tRNA(Phe) + 21 Pro-tRNA(Pro) + 34 Ser-tRNA(Ser) + 20 Thr-tRNA(Thr) + 19 Asp-tRNA(Asp) + 15 s_0428 + 24 s_0748 -> 1790 H+ + 895 ADP + 1790 phosphate + 895 GDP + 35 tRNA(Val), cytoplasmic + 25 tRNA(Ile), cytoplasmic + 49 tRNA(Leu), cytoplasmic + 3 tRNA(Trp), cytoplasmic + 6 tRNA(Met), cytoplasmic + 4 tRNA(Cys), cytoplasmic + 6 tRNA(His), cytoplasmic + 14 tRNA(Tyr), cytoplasmic + 35 tRNA(Ala), cytoplasmic + 24 tRNA(Asn), cytoplasmic + 12 tRNA(Gln), cytoplasmic + 44 tRNA(Gly), cytoplasmic + 39 tRNA(Lys), cytoplasmic + 18 tRNA(Phe), cytoplasmic + 21 tRNA(Pro), cytoplasmic + 34 tRNA(Ser), cytoplasmic + 20 tRNA(Thr), cytoplasmic + 19 tRNA(Asp), cytoplasmic + KLMA 30480 peptide + 15 s_1583 + 24 s_1591 in the cytoplasm. r_KLMA_30480_peptide_translation, no gene assigned.
- 1205 ATP + 2410 H2O + 1205 GTP + 42 Val-tRNA(Val) + 46 Ile-tRNA(Ile) + 63 Leu-tRNA(Leu) + 14 Trp-tRNA(Trp) + 22 Met-tRNA(Met) + 10 Cys-tRNA(Cys) + 14 His-tRNA(His) + 30 Tyr-tRNA(Tyr) + 32 Ala-tRNA(Ala) + 26 Asn-tRNA(Asn) + 22 Gln-tRNA(Gln) + 22 Gly-tRNA(Gly) + 42 Lys-tRNA(Lys) + 39 Phe-tRNA(Phe) + 18 Pro-tRNA(Pro) + 36 Ser-tRNA(Ser) + 39 Thr-tRNA(Thr) + 36 Asp-tRNA(Asp) + 22 s_0428 + 27 s_0748 -> 2410 H+ + 1205 ADP + 2410 phosphate + 1205 GDP + 42 tRNA(Val), cytoplasmic + 46 tRNA(Ile), cytoplasmic + 63 tRNA(Leu), cytoplasmic + 14 tRNA(Trp), cytoplasmic + 22 tRNA(Met), cytoplasmic + 10 tRNA(Cys), cytoplasmic + 14 tRNA(His), cytoplasmic + 30 tRNA(Tyr), cytoplasmic + 32 tRNA(Ala), cytoplasmic + 26 tRNA(Asn), cytoplasmic + 22 tRNA(Gln), cytoplasmic + 22 tRNA(Gly), cytoplasmic + 42 tRNA(Lys), cytoplasmic + 39 tRNA(Phe), cytoplasmic + 18 tRNA(Pro), cytoplasmic + 36 tRNA(Ser), cytoplasmic + 39 tRNA(Thr), cytoplasmic + 36 tRNA(Asp), cytoplasmic + KLMA 30485 peptide + 22 s_1583 + 27 s_1591 in the cytoplasm. r_KLMA_30485_peptide_translation, no gene assigned.
- 1023 ATP + 2046 H2O + 1023 GTP + 38 Val-tRNA(Val) + 36 Ile-tRNA(Ile) + 42 Leu-tRNA(Leu) + 4 Trp-tRNA(Trp) + 7 Met-tRNA(Met) + Cys-tRNA(Cys) + 9 His-tRNA(His) + 21 Tyr-tRNA(Tyr) + 39 Ala-tRNA(Ala) + 26 Asn-tRNA(Asn) + 14 Gln-tRNA(Gln) + 26 Gly-tRNA(Gly) + 48 Lys-tRNA(Lys) + 27 Phe-tRNA(Phe) + 17 Pro-tRNA(Pro) + 41 Ser-tRNA(Ser) + 28 Thr-tRNA(Thr) + 39 Asp-tRNA(Asp) + 15 s_0428 + 33 s_0748 -> 2046 H+ + 1023 ADP + 2046 phosphate + 1023 GDP + 38 tRNA(Val), cytoplasmic + 36 tRNA(Ile), cytoplasmic + 42 tRNA(Leu), cytoplasmic + 4 tRNA(Trp), cytoplasmic + 7 tRNA(Met), cytoplasmic + tRNA(Cys), cytoplasmic + 9 tRNA(His), cytoplasmic + 21 tRNA(Tyr), cytoplasmic + 39 tRNA(Ala), cytoplasmic + 26 tRNA(Asn), cytoplasmic + 14 tRNA(Gln), cytoplasmic + 26 tRNA(Gly), cytoplasmic + 48 tRNA(Lys), cytoplasmic + 27 tRNA(Phe), cytoplasmic + 17 tRNA(Pro), cytoplasmic + 41 tRNA(Ser), cytoplasmic + 28 tRNA(Thr), cytoplasmic + 39 tRNA(Asp), cytoplasmic + KLMA 30491 peptide + 15 s_1583 + 33 s_1591 in the cytoplasm. r_KLMA_30491_peptide_translation, no gene assigned.
- 3627 ATP + 7254 H2O + 3627 GTP + 103 Val-tRNA(Val) + 158 Ile-tRNA(Ile) + 203 Leu-tRNA(Leu) + 42 Trp-tRNA(Trp) + 52 Met-tRNA(Met) + 24 Cys-tRNA(Cys) + 41 His-tRNA(His) + 70 Tyr-tRNA(Tyr) + 67 Ala-tRNA(Ala) + 110 Asn-tRNA(Asn) + 50 Gln-tRNA(Gln) + 71 Gly-tRNA(Gly) + 124 Lys-tRNA(Lys) + 120 Phe-tRNA(Phe) + 55 Pro-tRNA(Pro) + 177 Ser-tRNA(Ser) + 102 Thr-tRNA(Thr) + 91 Asp-tRNA(Asp) + 73 s_0428 + 80 s_0748 -> 7254 H+ + 3627 ADP + 7254 phosphate + 3627 GDP + 103 tRNA(Val), cytoplasmic + 158 tRNA(Ile), cytoplasmic + 203 tRNA(Leu), cytoplasmic + 42 tRNA(Trp), cytoplasmic + 52 tRNA(Met), cytoplasmic + 24 tRNA(Cys), cytoplasmic + 41 tRNA(His), cytoplasmic + 70 tRNA(Tyr), cytoplasmic + 67 tRNA(Ala), cytoplasmic + 110 tRNA(Asn), cytoplasmic + 50 tRNA(Gln), cytoplasmic + 71 tRNA(Gly), cytoplasmic + 124 tRNA(Lys), cytoplasmic + 120 tRNA(Phe), cytoplasmic + 55 tRNA(Pro), cytoplasmic + 177 tRNA(Ser), cytoplasmic + 102 tRNA(Thr), cytoplasmic + 91 tRNA(Asp), cytoplasmic + KLMA 30497 peptide + 73 s_1583 + 80 s_1591 in the cytoplasm. r_KLMA_30497_peptide_translation, no gene assigned.
- 607 ATP + 1214 H2O + 607 GTP + 27 Val-tRNA(Val) + 15 Ile-tRNA(Ile) + 38 Leu-tRNA(Leu) + 3 Trp-tRNA(Trp) + 6 Met-tRNA(Met) + 6 Cys-tRNA(Cys) + 5 His-tRNA(His) + 12 Tyr-tRNA(Tyr) + 14 Ala-tRNA(Ala) + 12 Asn-tRNA(Asn) + 9 Gln-tRNA(Gln) + 18 Gly-tRNA(Gly) + 23 Lys-tRNA(Lys) + 17 Phe-tRNA(Phe) + 12 Pro-tRNA(Pro) + 20 Ser-tRNA(Ser) + 16 Thr-tRNA(Thr) + 26 Asp-tRNA(Asp) + 10 s_0428 + 14 s_0748 -> 1214 H+ + 607 ADP + 1214 phosphate + 607 GDP + 27 tRNA(Val), cytoplasmic + 15 tRNA(Ile), cytoplasmic + 38 tRNA(Leu), cytoplasmic + 3 tRNA(Trp), cytoplasmic + 6 tRNA(Met), cytoplasmic + 6 tRNA(Cys), cytoplasmic + 5 tRNA(His), cytoplasmic + 12 tRNA(Tyr), cytoplasmic + 14 tRNA(Ala), cytoplasmic + 12 tRNA(Asn), cytoplasmic + 9 tRNA(Gln), cytoplasmic + 18 tRNA(Gly), cytoplasmic + 23 tRNA(Lys), cytoplasmic + 17 tRNA(Phe), cytoplasmic + 12 tRNA(Pro), cytoplasmic + 20 tRNA(Ser), cytoplasmic + 16 tRNA(Thr), cytoplasmic + 26 tRNA(Asp), cytoplasmic + KLMA 30504 peptide + 10 s_1583 + 14 s_1591 in the cytoplasm. r_KLMA_30504_peptide_translation, no gene assigned.